Fatty acid elongation in Homo sapiens
Subsystem of model (MSBIDynamics/HMPV-Host-VBOF), a genome-scale metabolic model of Homo sapiens. It holds 24 reactions and 5 genes.
The model file names no subsystems; reactions are grouped by the subsystem or pathway that their identifiers have in BiGG, VMH, KEGG or MetaCyc, so a group may be only a fragment of its pathway.

1. Fatty acyl-CoA desaturase (n-C18:2CoA -> n-C18:3CoA) (DESAT18_10)
   H+ + Alpha-Linolenoyl-CoA + NADH + O2 => 2 H2O + NAD+ + Stearidonyl coenzyme A  (cytosol)
   Genes: FADS2

2. Fatty-acyl-CoA elongation (n-C20:4CoA) (FAEL184)
   5 H+ + Malonyl CoA + 4 NADPH + O2 + Stearidonyl coenzyme A => CO2 + CoA + Eicosatetranoyl coenzyme A + 3 H2O + 4 NADP+  (cytosol)
   Genes: ELOVL4

3. Fatty acyl-CoA desaturase (n-C20:4CoA -> n-C20:5CoA) (DESAT20_2)
   Eicosatetranoyl coenzyme A + H+ + NADH + O2 => 2 H2O + NAD+ + Timnodonyl coenzyme A  (cytosol)
   Genes: FADS1

4. Fatty-acyl-CoA elongation (n-C20:5CoA) (FAEL205)
   5 H+ + Malonyl CoA + 4 NADPH + O2 + Timnodonyl coenzyme A => Clupanodonyl CoA + CO2 + CoA + 3 H2O + 4 NADP+  (cytosol)
   Genes: ELOVL4

5. Linoleoyl-CoA, hydrogen-donor:oxygen oxidoreductase (DESAT18_9)
   H+ + Linoleic coenzyme A + NADH + O2 => 2 H2O + Gamma-linolenoyl-CoA + NAD+  (cytosol)
   Genes: FADS2

6. Fatty-acyl-CoA elongation (n-C18:3CoA) (FAEL183)
   5 H+ + Gamma-linolenoyl-CoA + Malonyl CoA + 4 NADPH + O2 => CO2 + CoA + Dihomo-gamma-linolenyl coenzyme A + 3 H2O + 4 NADP+  (cytosol)
   Genes: ELOVL4

7. Fatty acyl-CoA desaturase (n-C20:3CoA -> n-C20:4CoA) (DESAT20_1)
   Dihomo-gamma-linolenyl coenzyme A + H+ + NADH + O2 => C20:4-CoA + 2 H2O + NAD+  (cytosol)
   Genes: FADS1

8. Fatty-acyl-CoA elongation (n-C20:4CoA) (FAEL204)
   C20:4-CoA + 5 H+ + Malonyl CoA + 4 NADPH + O2 => Adrenyl coenzyme A + CO2 + CoA + 3 H2O + 4 NADP+  (cytosol)
   Genes: ELOVL4

9. Fatty acyl-CoA desaturase (n-C22:5CoA -> n-C22:6CoA) (DESAT22_2p)
   Clupanodonyl CoA + H+ + NADH + O2 => Cervonyl coenzyme A + 2 H2O + NAD+  (peroxisome/glyoxysome)

10. Fatty acyl-CoA desaturase (n-C24:5CoA -> n-C24:6CoA) (DESAT24_1)
   H+ + NADH + O2 + Tetracosapentaenoyl coenzyme A, n-3 => 2 H2O + NAD+ + Tetracosahexaenoyl coenzyme A  (cytosol)
   Genes: FADS2

11. Fatty acyl CoA synthase  n C80CoA   lumped reaction (FAS80COA_L), EC 2.3.1.86
   Acetyl-CoA + 9 H+ + 3 Malonyl CoA + 6 NADPH => 3 CO2 + 3 CoA + 3 H2O + 6 NADP+ + Octanoyl-CoA (n-C8:0CoA)  (cytosol)
   Genes: FASN

12. Fatty acyl CoA synthase  n C100CoA (FAS100COA), EC 2.3.1.86
   3 H+ + Malonyl CoA + 2 NADPH + Octanoyl-CoA (n-C8:0CoA) => CO2 + CoA + Decanoyl-CoA (n-C10:0CoA) + H2O + 2 NADP+  (cytosol)
   Genes: FASN

13. Fatty acyl CoA synthase  n C120CoA (FAS120COA), EC 2.3.1.86
   Decanoyl-CoA (n-C10:0CoA) + 3 H+ + Malonyl CoA + 2 NADPH => CO2 + CoA + Dodecanoyl-CoA (n-C12:0CoA) + H2O + 2 NADP+  (cytosol)
   Genes: FASN

14. Fatty acyl CoA synthase  n C140CoA (FAS140COA), EC 2.3.1.86
   Dodecanoyl-CoA (n-C12:0CoA) + 3 H+ + Malonyl CoA + 2 NADPH => CO2 + CoA + H2O + 2 NADP+ + Tetradecanoyl-CoA (n-C14:0CoA)  (cytosol)
   Genes: FASN

15. Fatty acyl CoA synthase  n C160CoA (FAS160COA), EC 2.3.1.86
   3 H+ + Malonyl CoA + 2 NADPH + Tetradecanoyl-CoA (n-C14:0CoA) => CO2 + CoA + H2O + 2 NADP+ + Palmitoyl-CoA (n-C16:0CoA)  (cytosol)
   Genes: FASN

16. Palmitoyl-CoA desaturase (n-C16:0CoA -> n-C16:1CoA) (DESAT16_2)
   H+ + NADH + O2 + Palmitoyl-CoA (n-C16:0CoA) => 2 H2O + Hexadecenoyl-CoA (n-C16:1CoA) + NAD+  (cytosol)
   Genes: SCD

17. Fatty acyl CoA synthase  n C180CoA (FAS180COA), EC 2.3.1.86
   3 H+ + Malonyl CoA + 2 NADPH + Palmitoyl-CoA (n-C16:0CoA) => CO2 + CoA + H2O + 2 NADP+ + Stearoyl-CoA (n-C18:0CoA)  (cytosol)
   Genes: FASN

18. Stearoyl-CoA desaturase (n-C18:0CoA -> n-C18:1CoA) (DESAT18_3)
   H+ + NADH + O2 + Stearoyl-CoA (n-C18:0CoA) => 2 H2O + NAD+ + Octadecenoyl-CoA (n-C18:1CoA)  (cytosol)
   Genes: SCD

19. Fatty acyl-CoA desaturase (n-C18:1CoA -> n-C18:2CoA) (DESAT18_6)
   H+ + NADH + O2 + Octadecenoyl-CoA (n-C18:1CoA) => 2 H2O + Linoelaidyl coenzyme A + NAD+  (cytosol)
   Genes: FADS2

20. Stearoyl-CoA desaturase (n-C18:0CoA -> n-C18:1CoA) (DESAT18_4)
   H+ + NADH + O2 + Stearoyl-CoA (n-C18:0CoA) => 2 H2O + NAD+ + Vaccenyl coenzyme A  (cytosol)
   Genes: SCD

21. Fatty acyl-CoA desaturase (n-C18:1CoA -> n-C18:2CoA) (DESAT18_7)
   H+ + NADH + O2 + Vaccenyl coenzyme A => 2 H2O + Linoelaidyl coenzyme A + NAD+  (cytosol)
   Genes: FADS2

22. Stearoyl-CoA desaturase (n-C18:0CoA -> n-C18:1CoA) (DESAT18_5)
   H+ + NADH + O2 + Stearoyl-CoA (n-C18:0CoA) => 2 H2O + NAD+ + Trans-Octadec-2-enoyl-CoA  (cytosol)
   Genes: SCD

23. Fatty acyl-CoA desaturase (n-C18:1CoA -> n-C18:2CoA) (DESAT18_8)
   H+ + NADH + O2 + Trans-Octadec-2-enoyl-CoA => 2 H2O + Linoelaidyl coenzyme A + NAD+  (cytosol)
   Genes: FADS2

24. B-ketoacyl synthetase (palmitate, n-C16:0) (KAS8), EC 2.3.1.85, 2.3.1.41
   Acetyl-CoA + 20 H+ + 7 Malonyl CoA + 14 NADPH => 7 CO2 + 8 CoA + 6 H2O + Hexadecanoate (n-C16:0) + 14 NADP+  (cytosol)
   Genes: FASN